AGORA2 Staphylococcus aureus A6224: Glycolysis/gluconeogenesis
Organism: Staphylococcus aureus A6224
33 reactions and 33 genes.

1. 6-phospho-beta-glucosidase, EC 3.2.1.86
   H2O + Salicin 6-phosphate → 2-(Hydroxymethyl)phenol + D-Glucose 6-phosphate  (cytosol)
   Genes: SAHG_RS09365

2. alpha-D-Glucose 6-phosphate ketol-isomerase, EC 5.3.1.9
   D-Glucose 6-phosphate ⇌ beta-D-glucose 6-phosphate  (cytosol)
   Genes: SAHG_RS16170

3. beta-D-Glucose 6-phosphate ketol-isomerase, EC 5.3.1.9
   beta-D-glucose 6-phosphate ⇌ D-Fructose 6-phosphate  (cytosol)
   Genes: SAHG_RS16170

4. Phosphofructokinase, EC 2.7.1.11
   ATP + D-Fructose 6-phosphate → ADP + D-Fructose 1,6-bisphosphate + H+  (cytosol)
   Genes: 553568.3.702_22.peg

5. Fructose-Bisphosphate Aldolase, EC 4.1.2.13
   D-Fructose 1,6-bisphosphate ⇌ Dihydroxyacetone phosphate + Glyceraldehyde 3-phosphate  (cytosol)
   Genes: 553568.3.1299_4.peg or 553568.3.2455_5.peg

6. Triose-Phosphate Isomerase, EC 5.3.1.1
   Dihydroxyacetone phosphate ⇌ Glyceraldehyde 3-phosphate  (cytosol)
   Genes: 553568.3.1900_45.peg

7. Glyceraldehyde-3-Phosphate Dehydrogenase, EC 1.2.1.12, 1.2.1.59
   Glyceraldehyde 3-phosphate + NAD+ + phosphate ⇌ 3-Phospho-D-glyceroyl phosphate + H+ + NADH  (cytosol)

8. Acylphosphatase, EC 3.6.1.7
   3-Phospho-D-glyceroyl phosphate + H2O → 3-Phospho-D-glycerate + H+ + phosphate  (cytosol)
   Genes: SAHG_RS12625

9. Phosphoglycerate Kinase, EC 2.7.2.3
   3-Phospho-D-glycerate + ATP ⇌ 3-Phospho-D-glyceroyl phosphate + ADP  (cytosol)
   Genes: 553568.3.1901_30.peg

10. D-Glyceraldehyde-3-phosphate:NADP+ oxidoreductase(phosphorylating), EC 1.2.1.13, 1.2.1.59
   Glyceraldehyde 3-phosphate + NADP+ + phosphate ⇌ 3-Phospho-D-glyceroyl phosphate + H+ + NADPH  (cytosol)
   Genes: 553568.3.223_12.peg or 553568.3.713_15.peg

11. Phosphoglycerate Mutase, EC 5.4.2.1, 5.4.2.11, 5.4.2.12
   D-Glycerate 2-phosphate ⇌ 3-Phospho-D-glycerate  (cytosol)
   Genes: 553568.3.1899_34.peg or 553568.3.2749_33.peg

12. Fructose-Bisphosphatase, EC 3.1.3.11
   D-Fructose 1,6-bisphosphate + H2O → D-Fructose 6-phosphate + phosphate  (cytosol)
   Genes: 553568.3.1393_9.peg

13. Glucose-6-Phosphate Isomerase, EC 5.3.1.9
   D-Glucose 6-phosphate ⇌ D-Fructose 6-phosphate  (cytosol)
   Genes: 553568.3.2329_27.peg

14. Phosphoglucomutase, EC 5.4.2.2, 5.4.2.5, 5.4.2.8
   D-Glucose 1-phosphate ⇌ D-Glucose 6-phosphate  (cytosol)

15. Salicin 6 phosphate glucohydrolase, EC 3.2.1.86
   H2O + Salicin 6-phosphate → 2-(Hydroxymethyl)phenol + beta-D-glucose 6-phosphate  (cytosol)
   Genes: SAHG_RS09365

16. Arbutin 6-phosphate glucohydrolase, EC 3.2.1.86
   Arbutin 6-phosphate + H2O → D-Glucose 6-phosphate + Hydroquinone  (cytosol)
   Genes: SAHG_RS09365

17. Arbutin 6-phosphate glucohydrolase, EC 3.2.1.86
   Arbutin 6-phosphate + H2O → beta-D-glucose 6-phosphate + Hydroquinone  (cytosol)
   Genes: SAHG_RS09365

18. alcohol dehydrogenase (ethanol), EC 1.1.1.1, 1.1.1.71
   Ethanol + NAD+ ⇌ Acetaldehyde + H+ + NADH  (cytosol)
   Genes: SAHG_RS08790 or SAHG_RS16555

19. Aldehyde Dehydrogenase (Acetaldehyde, NAD), EC 1.2.1.3, 1.2.1.5
   Acetaldehyde + H2O + NAD+ → Acetate + 2 H+ + NADH  (cytosol)
   Genes: SAHG_RS16785 or SAHG_RS06110

20. Acetyl Coenzyme A Synthetase, EC 6.2.1.1
   Acetate + ATP + CoA → Acetyl-CoA + AMP + Diphosphate  (cytosol)
   Genes: SAHG_RS08035

21. pyruvate dehydrogenase (dihydrolipoamide) reversible, EC 2.3.1.12
   S-Acetyldihydrolipoamide + CoA ⇌ Acetyl-CoA + dihydrolipoamide  (cytosol)
   Genes: SAHG_RS15540

22. pyruvate dehydrogenase (dihydrolipoamide dehydrogenase), EC 1.8.1.4
   dihydrolipoamide + NAD+ → H+ + lipoamide + NADH  (cytosol)
   Genes: SAHG_RS09815 or SAHG_RS15535 or SAHG_RS16500

23. Thiamin diphosphate carboxylase
   Acetaldehyde + Thiamine diphosphate ⇌ Hydroxy ethyl Thiamin diphosphate  (cytosol)
   Genes: SAHG_RS08985

24. aldehyde dehydrogenase D glyceraldehyde NAD
   D-Glyceraldehyde + H2O + NAD+ → D-glycerate + 2 H+ + NADH  (cytosol)
   Genes: SAHG_RS06110 or SAHG_RS16785

25. 6-phospho-beta-glucosidase, EC 3.2.1.86
   6-Phospho-beta-D-glucosyl-(1,4)-D-glucose + H2O → D-Glucose 6-phosphate + D-glucose  (cytosol)
   Genes: SAHG_RS09365

26. aldose 1-epimerase (glucose), reversible, EC 5.1.3.3
   beta D-glucose ⇌ D-glucose  (cytosol)
   Genes: SAHG_RS17775

27. Hexokinase (D-Glucose:ATP), EC 2.7.1.1, 2.7.1.2
   ATP + D-glucose → ADP + D-Glucose 6-phosphate + H+  (cytosol)
   Genes: SAHG_RS09950

28. Enolase, EC 4.2.1.11
   D-Glycerate 2-phosphate ⇌ H2O + Phosphoenolpyruvate  (cytosol)
   Genes: 553568.3.1898_3.peg

29. Pyruvate Kinase, EC 2.7.1.40
   ADP + H+ + Phosphoenolpyruvate → ATP + Pyruvate  (cytosol)
   Genes: 553568.3.703_36.peg

30. L-Lactate Dehydrogenase, EC 1.1.1.27
   L-lactate + NAD+ ⇌ H+ + NADH + Pyruvate  (cytosol)
   Genes: SAHG_RS11275 or SAHG_RS09245

31. fructose-1-phosphate kinase, EC 2.7.1.56
   ATP + D-Fructose 1-phosphate → ADP + D-Fructose 1,6-bisphosphate + H+  (cytosol)
   Genes: SAHG_RS17065 and SAHG_RS14510

32. ATPD-glucose 6-phosphotransferase, EC 2.7.1.1
   ATP + beta D-glucose → ADP + beta-D-glucose 6-phosphate + H+  (cytosol)
   Genes: SAHG_RS09950

33. Phosphofructokinase, EC 2.7.1.11
   ATP + D-Tagatose 6-phosphate → ADP + H+ + D-Tagatose 1,6-biphosphate  (cytosol)
   Genes: (SAHG_RS14510 and SAHG_RS17065) or SAHG_RS08400

Genes: SAHG_RS09365, SAHG_RS08035, SAHG_RS12625, SAHG_RS08790, SAHG_RS16555, SAHG_RS16785, SAHG_RS06110, 553568.3.1898_3.peg, 553568.3.1299_4.peg, 553568.3.2455_5.peg, 553568.3.1393_9.peg, SAHG_RS17065, SAHG_RS14510, SAHG_RS16170, SAHG_RS17775, 553568.3.223_12.peg, 553568.3.713_15.peg, SAHG_RS09950, SAHG_RS11275, SAHG_RS09245, SAHG_RS15540, SAHG_RS09815, SAHG_RS15535, SAHG_RS16500, 553568.3.702_22.peg, SAHG_RS08400, 553568.3.2329_27.peg, 553568.3.1901_30.peg, 553568.3.1899_34.peg, 553568.3.2749_33.peg, 553568.3.703_36.peg, SAHG_RS08985, 553568.3.1900_45.peg